Metabolic pathways - Dipodomys merriami (Merriam's kangaroo rat) (part 2 of 12)
KEGG pathway dmer01100
Organism: Dipodomys merriami (Merriam's kangaroo rat) (Eukaryotes > Animals > Mammals > Rodents)
Genes are placed on KEGG's reference pathway by orthology. The organism may not use every step.
Only part of this genome's gene assignments is listed here.

[Citrate cycle (TCA cycle, Krebs cycle) (module M00009, complete in this genome)]
(8) Succinate <=> Fumarate. Quinone + Succinate <=> Hydroquinone + Fumarate (R02164, EC 1.3.5.1). Catalysed by succinate dehydrogenase (ubiquinone) flavoprotein subunit: Sdha (138841443); succinate dehydrogenase (ubiquinone) iron-sulfur subunit: Sdhb (138838390); succinate dehydrogenase (ubiquinone) cytochrome b560 subunit: Sdhc (138812206); succinate dehydrogenase (ubiquinone) membrane anchor subunit: Sdhd (138838936).
(9) Fumarate <=> (S)-Malate. (S)-Malate <=> Fumarate + H2O (R01082, EC 4.2.1.2). Catalysed by fumarate hydratase, class II: Fh (138835749).
(10) (S)-Malate <=> Oxaloacetate. (S)-Malate + NAD+ <=> Oxaloacetate + NADH + H+ (R00342, EC 1.1.1.37). Catalysed by malate dehydrogenase: Mdh2 (138834869).

[Pentose phosphate pathway (Pentose phosphate cycle) (module M00004, complete in this genome)]
(1) beta-D-Glucose 6-phosphate <=> D-Glucono-1,5-lactone 6-phosphate. beta-D-Glucose 6-phosphate + NADP+ <=> D-Glucono-1,5-lactone 6-phosphate + NADPH + H+ (R02736, EC 1.1.1.363, 1.1.1.49). Catalysed by glucose-6-phosphate 1-dehydrogenase: G6pd (138839957); hexose-6-phosphate dehydrogenase: H6pd (138838144). Alternatively: beta-D-Glucose 6-phosphate + NAD+ <=> D-Glucono-1,5-lactone 6-phosphate + NADH + H+ (R10907, EC 1.1.1.363). Catalysed by glucose-6-phosphate 1-dehydrogenase: G6pd.
(2) D-Glucono-1,5-lactone 6-phosphate <=> 6-Phospho-D-gluconate. D-Glucono-1,5-lactone 6-phosphate + H2O <=> 6-Phospho-D-gluconate (R02035, EC 3.1.1.31). Catalysed by 6-phosphogluconolactonase: Pgls (138817685); hexose-6-phosphate dehydrogenase: H6pd.
(3) 6-Phospho-D-gluconate <=> D-Ribulose 5-phosphate. 6-Phospho-D-gluconate + NADP+ <=> D-Ribulose 5-phosphate + CO2 + NADPH + H+ (R01528, EC 1.1.1.44). Catalysed by 6-phosphogluconate dehydrogenase: Pgd (138838162). Alternatively: 6-Phospho-D-gluconate + NAD+ <=> D-Ribulose 5-phosphate + CO2 + NADH + H+ (R10221, EC 1.1.1.343). Catalysed by 6-phosphogluconate dehydrogenase: Pgd.
(4) D-Ribulose 5-phosphate <=> D-Xylulose 5-phosphate (R01529, EC 5.1.3.1). Catalysed by ribulose-phosphate 3-epimerase: Rpe (138824224).
(5) From the product of step 3: D-Ribulose 5-phosphate <=> D-Ribose 5-phosphate. D-Ribose 5-phosphate <=> D-Ribulose 5-phosphate (R01056, EC 5.3.1.6). Catalysed by ribose 5-phosphate isomerase A: Rpia (138825239).
(6) D-Ribose 5-phosphate + D-Xylulose 5-phosphate <=> Sedoheptulose 7-phosphate + D-Glyceraldehyde 3-phosphate. Sedoheptulose 7-phosphate + D-Glyceraldehyde 3-phosphate <=> D-Ribose 5-phosphate + D-Xylulose 5-phosphate (R01641, EC 2.2.1.1). Catalysed by transketolase: Tktl2 (138823056), Tkt (138824618), Tktl1 (138839290).
(7) Sedoheptulose 7-phosphate + D-Glyceraldehyde 3-phosphate <=> D-Erythrose 4-phosphate + D-Fructose 6-phosphate (R08575, EC 2.2.1.2). Catalysed by transaldolase: Taldo1 (138818620).
(8) D-Erythrose 4-phosphate + D-Xylulose 5-phosphate <=> D-Fructose 6-phosphate + D-Glyceraldehyde 3-phosphate. D-Fructose 6-phosphate + D-Glyceraldehyde 3-phosphate <=> D-Erythrose 4-phosphate + D-Xylulose 5-phosphate (R01067, EC 2.2.1.1). Catalysed by transketolase: Tktl2, Tkt, Tktl1.
(9) D-Fructose 6-phosphate <=> alpha-D-Glucose 6-phosphate. alpha-D-Glucose 6-phosphate <=> D-Fructose 6-phosphate (R13199, EC 5.3.1.9). Catalysed by glucose-6-phosphate isomerase: Gpi (138811062).
(10) alpha-D-Glucose 6-phosphate <=> beta-D-Glucose 6-phosphate (R02739, EC 5.3.1.9). Catalysed by glucose-6-phosphate isomerase: Gpi.

[De novo purine biosynthesis, PRPP + glutamine => IMP (module M00048, complete in this genome)]
(1) 5-Phospho-alpha-D-ribose 1-diphosphate + L-Glutamine <=> 5-Phosphoribosylamine. 5-Phosphoribosylamine + Diphosphate + L-Glutamate <=> L-Glutamine + 5-Phospho-alpha-D-ribose 1-diphosphate + H2O (R01072, EC 2.4.2.14). Catalysed by amidophosphoribosyltransferase: Ppat (138821037).
(2) 5-Phosphoribosylamine <=> 5'-Phosphoribosylglycinamide. ATP + 5-Phosphoribosylamine + Glycine <=> ADP + Orthophosphate + 5'-Phosphoribosylglycinamide (R04144, EC 6.3.4.13). Catalysed by phosphoribosylamine--glycine ligase / phosphoribosylglycinamide formyltransferase / phosphoribosylformylglycinamidine cyclo-ligase: Gart (138832496).
(3) 5'-Phosphoribosylglycinamide <=> 5'-Phosphoribosyl-N-formylglycinamide. 10-Formyltetrahydrofolate + 5'-Phosphoribosylglycinamide <=> Tetrahydrofolate + 5'-Phosphoribosyl-N-formylglycinamide (R04325, EC 2.1.2.2). Catalysed by phosphoribosylamine--glycine ligase / phosphoribosylglycinamide formyltransferase / phosphoribosylformylglycinamidine cyclo-ligase: Gart.
(4) 5'-Phosphoribosyl-N-formylglycinamide <=> 2-(Formamido)-N1-(5'-phosphoribosyl)acetamidine. ATP + 5'-Phosphoribosyl-N-formylglycinamide + L-Glutamine + H2O <=> ADP + Orthophosphate + 2-(Formamido)-N1-(5'-phosphoribosyl)acetamidine + L-Glutamate (R04463, EC 6.3.5.3). Catalysed by phosphoribosylformylglycinamidine synthase: Pfas (138813202).
(5) 2-(Formamido)-N1-(5'-phosphoribosyl)acetamidine <=> Aminoimidazole ribotide. ATP + 2-(Formamido)-N1-(5'-phosphoribosyl)acetamidine <=> ADP + Orthophosphate + Aminoimidazole ribotide (R04208, EC 6.3.3.1). Catalysed by phosphoribosylamine--glycine ligase / phosphoribosylglycinamide formyltransferase / phosphoribosylformylglycinamidine cyclo-ligase: Gart.
(6) Aminoimidazole ribotide <=> 5-Carboxyamino-1-(5-phospho-D-ribosyl)imidazole. Reaction R07404.
(7) 5-Carboxyamino-1-(5-phospho-D-ribosyl)imidazole <=> 1-(5-Phospho-D-ribosyl)-5-amino-4-imidazolecarboxylate. Reaction R07405.
  Alternative to steps 6-7: Aminoimidazole ribotide <=> 1-(5-Phospho-D-ribosyl)-5-amino-4-imidazolecarboxylate. 1-(5-Phospho-D-ribosyl)-5-amino-4-imidazolecarboxylate <=> Aminoimidazole ribotide + CO2 (R04209, EC 4.1.1.21). Catalysed by phosphoribosylaminoimidazole carboxylase / phosphoribosylaminoimidazole-succinocarboxamide synthase: Paics (138821034).
(8) 1-(5-Phospho-D-ribosyl)-5-amino-4-imidazolecarboxylate <=> 1-(5'-Phosphoribosyl)-5-amino-4-(N-succinocarboxamide)-imidazole. ATP + 1-(5-Phospho-D-ribosyl)-5-amino-4-imidazolecarboxylate + L-Aspartate <=> ADP + Orthophosphate + 1-(5'-Phosphoribosyl)-5-amino-4-(N-succinocarboxamide)-imidazole (R04591, EC 6.3.2.6). Catalysed by phosphoribosylaminoimidazole carboxylase / phosphoribosylaminoimidazole-succinocarboxamide synthase: Paics.
(9) 1-(5'-Phosphoribosyl)-5-amino-4-(N-succinocarboxamide)-imidazole <=> 1-(5'-Phosphoribosyl)-5-amino-4-imidazolecarboxamide. 1-(5'-Phosphoribosyl)-5-amino-4-(N-succinocarboxamide)-imidazole <=> Fumarate + 1-(5'-Phosphoribosyl)-5-amino-4-imidazolecarboxamide (R04559, EC 4.3.2.2). Catalysed by adenylosuccinate lyase: Adsl (138811772).
(10) 1-(5'-Phosphoribosyl)-5-amino-4-imidazolecarboxamide <=> 1-(5'-Phosphoribosyl)-5-formamido-4-imidazolecarboxamide. 10-Formyltetrahydrofolate + 1-(5'-Phosphoribosyl)-5-amino-4-imidazolecarboxamide <=> Tetrahydrofolate + 1-(5'-Phosphoribosyl)-5-formamido-4-imidazolecarboxamide (R04560, EC 2.1.2.3). Catalysed by phosphoribosylaminoimidazolecarboxamide formyltransferase / IMP cyclohydrolase: Atic (138824067).
(11) 1-(5'-Phosphoribosyl)-5-formamido-4-imidazolecarboxamide <=> IMP. IMP + H2O <=> 1-(5'-Phosphoribosyl)-5-formamido-4-imidazolecarboxamide (R01127, EC 3.5.4.10). Catalysed by phosphoribosylaminoimidazolecarboxamide formyltransferase / IMP cyclohydrolase: Atic.

[Glycolysis (Embden-Meyerhof pathway), glucose => pyruvate (module M00001, complete in this genome)]
(1) alpha-D-Glucose <=> alpha-D-Glucose 6-phosphate. ATP + alpha-D-Glucose <=> ADP + alpha-D-Glucose 6-phosphate (R01786, EC 2.7.1.1, 2.7.1.2). Catalysed by hexokinase: Hk2 (138804674), Hk1 (138826028), Hkdc1 (138826029), Hk3 (138837593); glucokinase: Gck (138822065). Alternatively: alpha-D-Glucose + ADP <=> alpha-D-Glucose 6-phosphate + AMP (R09085, EC 2.7.1.147). Catalysed by ADP-dependent glucokinase: Adpgk (138841934).
(2) alpha-D-Glucose 6-phosphate <=> D-Fructose 6-phosphate. Reaction R13199 (Gpi), as in step 9 of module M00004.
(3) D-Fructose 6-phosphate <=> D-Fructose 1,6-bisphosphate. ATP + D-Fructose 6-phosphate <=> ADP + D-Fructose 1,6-bisphosphate (R00756, EC 2.7.1.11). Catalysed by 6-phosphofructokinase 1: Pfkp (138805669), Pfkl (138832580), Pfkm (138840106).
(4) D-Fructose 1,6-bisphosphate <=> Glycerone phosphate + D-Glyceraldehyde 3-phosphate (R01068, EC 4.1.2.13). Catalysed by fructose-bisphosphate aldolase, class I: 138814999, Aldob (138819381), Aldoc (138830701), 138841727.
(5) Glycerone phosphate <=> D-Glyceraldehyde 3-phosphate. Reaction R01015.
(6) D-Glyceraldehyde 3-phosphate <=> 3-Phospho-D-glyceroyl phosphate. D-Glyceraldehyde 3-phosphate + Orthophosphate + NAD+ <=> 3-Phospho-D-glyceroyl phosphate + NADH + H+ (R01061, EC 1.2.1.12). Catalysed by glyceraldehyde 3-phosphate dehydrogenase (phosphorylating): Gapdh (138815618), 138835303; glyceraldehyde-3-phosphate dehydrogenase (phosphorylating), spermatogenic: Gapdhs (138811082).
(7) 3-Phospho-D-glyceroyl phosphate <=> 3-Phospho-D-glycerate. ATP + 3-Phospho-D-glycerate <=> ADP + 3-Phospho-D-glyceroyl phosphate (R01512, EC 2.7.2.3). Catalysed by phosphoglycerate kinase: Pgk2 (138827991), Pgk1 (138840223).
(8) 3-Phospho-D-glycerate <=> 2-Phospho-D-glycerate. 2-Phospho-D-glycerate <=> 3-Phospho-D-glycerate (R01518, EC 5.4.2.11). Catalysed by bisphosphoglycerate/phosphoglycerate mutase: Bpgm (138809811).
(9) 2-Phospho-D-glycerate <=> Phosphoenolpyruvate. 2-Phospho-D-glycerate <=> Phosphoenolpyruvate + H2O (R00658, EC 4.2.1.11). Catalysed by enolase 4: Eno4 (138803905).
(10) Phosphoenolpyruvate <=> Pyruvate. ATP + Pyruvate <=> ADP + Phosphoenolpyruvate (R00200, EC 2.7.1.40). Catalysed by pyruvate kinase: Pkm (138841941).

[Methionine salvage pathway (module M00034, complete in this genome)]
(1) L-Methionine <=> S-Adenosyl-L-methionine. Orthophosphate + Diphosphate + S-Adenosyl-L-methionine <=> ATP + L-Methionine + H2O (R00177, EC 2.5.1.6). Catalysed by S-adenosylmethionine synthetase: Mat2a (138804694), Mat2b (138808011), 138825209, Mat1a (138825941).
(2) S-Adenosyl-L-methionine <=> S-Adenosylmethioninamine. S-Adenosyl-L-methionine + H+ <=> S-Adenosylmethioninamine + CO2 (R00178, EC 4.1.1.50). Catalysed by S-adenosylmethionine decarboxylase: Amd1 (138819266).
(3) S-Adenosylmethioninamine <=> 5'-Methylthioadenosine. S-Adenosylmethioninamine + Putrescine <=> 5'-Methylthioadenosine + Spermidine (R01920, EC 2.5.1.16). Catalysed by spermidine synthase: Srm (138837948).
(4) 5'-Methylthioadenosine <=> 5-Methylthio-D-ribose. Reaction R01401.
(5) 5-Methylthio-D-ribose <=> S-Methyl-5-thio-D-ribose 1-phosphate. Reaction R04143.
  Alternative to steps 4-5: 5'-Methylthioadenosine <=> S-Methyl-5-thio-D-ribose 1-phosphate. 5'-Methylthioadenosine + Orthophosphate <=> Adenine + S-Methyl-5-thio-D-ribose 1-phosphate (R01402, EC 2.4.2.28). Catalysed by 5'-methylthioadenosine phosphorylase: Mtap (138817556).
(6) S-Methyl-5-thio-D-ribose 1-phosphate <=> S-Methyl-5-thio-D-ribulose 1-phosphate (R04420, EC 5.3.1.23). Catalysed by methylthioribose-1-phosphate isomerase: Mri1 (138813741).
(7) S-Methyl-5-thio-D-ribulose 1-phosphate <=> 2,3-Diketo-5-methylthiopentyl-1-phosphate. S-Methyl-5-thio-D-ribulose 1-phosphate <=> 2,3-Diketo-5-methylthiopentyl-1-phosphate + H2O (R07392, EC 4.2.1.109). Catalysed by methylthioribulose-1-phosphate dehydratase: Apip (138833990).
(8) 2,3-Diketo-5-methylthiopentyl-1-phosphate <=> 2-Hydroxy-3-keto-5-methylthiopentenyl-1-phosphate. Reaction R07393.
(9) 2-Hydroxy-3-keto-5-methylthiopentenyl-1-phosphate <=> 1,2-Dihydroxy-5-(methylthio)pent-1-en-3-one. Reaction R07394.
  Alternative to steps 8-9: 2,3-Diketo-5-methylthiopentyl-1-phosphate <=> 1,2-Dihydroxy-5-(methylthio)pent-1-en-3-one. 2,3-Diketo-5-methylthiopentyl-1-phosphate + H2O <=> 1,2-Dihydroxy-5-(methylthio)pent-1-en-3-one + Orthophosphate (R07395, EC 3.1.3.77). Catalysed by enolase-phosphatase E1: Enoph1 (138820782).
(10) 1,2-Dihydroxy-5-(methylthio)pent-1-en-3-one <=> 4-Methylthio-2-oxobutanoic acid. 1,2-Dihydroxy-5-(methylthio)pent-1-en-3-one + Oxygen <=> 4-Methylthio-2-oxobutanoic acid + Formate (R07364, EC 1.13.11.54). Catalysed by 1,2-dihydroxy-3-keto-5-methylthiopentene dioxygenase: Adi1 (138822107).
(11) 4-Methylthio-2-oxobutanoic acid <=> L-Methionine. 4-Methylthio-2-oxobutanoic acid + L-Glutamate <=> L-Methionine + 2-Oxoglutarate (R07396, EC 2.6.1.5). Catalysed by tyrosine aminotransferase: Tat (138829734).

[Leucine degradation, leucine => acetoacetate + acetyl-CoA (module M00036, complete in this genome)]
(1) L-Leucine <=> 4-Methyl-2-oxopentanoate. L-Leucine + 2-Oxoglutarate <=> 4-Methyl-2-oxopentanoate + L-Glutamate (R01090, EC 2.6.1.42). Catalysed by branched-chain amino acid aminotransferase: Bcat2 (138812821), Bcat1 (138820133).
(2) 4-Methyl-2-oxopentanoate + Enzyme N6-(lipoyl)lysine => [Dihydrolipoyllysine-residue (2-methylpropanoyl)transferase] S-(3-methylbutanoyl)dihydrolipoyllysine. 4-Methyl-2-oxopentanoate + Thiamin diphosphate <=> 3-Methyl-1-hydroxybutyl-ThPP + CO2 (R07601, EC 1.2.4.4). Catalysed by 2-oxoisovalerate dehydrogenase E1 component subunit beta: Bckdhb (138819036). Then: 3-Methyl-1-hydroxybutyl-ThPP + Enzyme N6-(lipoyl)lysine <=> [Dihydrolipoyllysine-residue (2-methylpropanoyl)transferase] S-(3-methylbutanoyl)dihydrolipoyllysine + Thiamin diphosphate (R07602, EC 1.2.4.4). Catalysed by 2-oxoisovalerate dehydrogenase E1 component subunit beta: Bckdhb.
(3) [Dihydrolipoyllysine-residue (2-methylpropanoyl)transferase] S-(3-methylbutanoyl)dihydrolipoyllysine <=> 3-Methylbutanoyl-CoA + Enzyme N6-(dihydrolipoyl)lysine. 3-Methylbutanoyl-CoA + Enzyme N6-(dihydrolipoyl)lysine <=> CoA + [Dihydrolipoyllysine-residue (2-methylpropanoyl)transferase] S-(3-methylbutanoyl)dihydrolipoyllysine (R04097, EC 2.3.1.168). Catalysed by 2-oxoisovalerate dehydrogenase E2 component (dihydrolipoyl transacylase): 138804447, Dbt (138817331).
(4) Enzyme N6-(dihydrolipoyl)lysine <=> Enzyme N6-(lipoyl)lysine. Reaction R07618 (Dld), as in step 6 of module M00009.
(5) From the product of step 3: 3-Methylbutanoyl-CoA <=> 3-Methylcrotonyl-CoA. 3-Methylbutanoyl-CoA + FAD <=> 3-Methylcrotonyl-CoA + FADH2 (R04095, EC 1.3.8.7). Catalysed by acyl-CoA dehydrogenase: Acadm.
(6) 3-Methylcrotonyl-CoA <=> 3-Methylglutaconyl-CoA. ATP + 3-Methylcrotonyl-CoA + HCO3- <=> ADP + Orthophosphate + 3-Methylglutaconyl-CoA (R04138, EC 6.4.1.4). Catalysed by 3-methylcrotonyl-CoA carboxylase alpha subunit: Mccc1 (138832163); 3-methylcrotonyl-CoA carboxylase beta subunit: Mccc2 (138832986).
(7) 3-Methylglutaconyl-CoA <=> (S)-3-Hydroxy-3-methylglutaryl-CoA. (S)-3-Hydroxy-3-methylglutaryl-CoA <=> 3-Methylglutaconyl-CoA + H2O (R02085, EC 4.2.1.18). Catalysed by methylglutaconyl-CoA hydratase: Auh (138834701).
(8) (S)-3-Hydroxy-3-methylglutaryl-CoA <=> Acetoacetate. (S)-3-Hydroxy-3-methylglutaryl-CoA <=> Acetyl-CoA + Acetoacetate (R01360, EC 4.1.3.4). Catalysed by hydroxymethylglutaryl-CoA lyase: Hmgcll1 (138823730), Hmgcl (138838304).

[N-glycan biosynthesis, complex type (module M00075, complete in this genome)]
(1) (GlcNAc)3 (Man)5 (Asn)1 <=> (GlcNAc)3 (Man)3 (Asn)1. G00013 + 2 H2O <=> G00014 + 2 alpha-D-Mannose (R05984, EC 3.2.1.114). Catalysed by alpha-mannosidase II: Man2a1 (138837346), Man2a2 (138842087).
(2) (GlcNAc)3 (Man)3 (Asn)1 <=> (GlcNAc)4 (Man)3 (Asn)1. UDP-N-acetyl-D-glucosamine + G00014 <=> UDP + G00015 (R05985, EC 2.4.1.143). Catalysed by alpha-1,6-mannosyl-glycoprotein beta-1,2-N-acetylglucosaminyltransferase: Mgat2 (138830787).
(3) (GlcNAc)4 (Man)3 (Asn)1 <=> (GlcNAc)5 (Man)3 (Asn)1. UDP-N-acetyl-D-glucosamine + G00015 <=> UDP + G00019 (R05986, EC 2.4.1.144). Catalysed by beta-1,4-mannosyl-glycoprotein beta-1,4-N-acetylglucosaminyltransferase: Mgat3 (138811762).
(4) From the product of step 2: (GlcNAc)4 (Man)3 (Asn)1 <=> (GlcNAc)5 (Man)3 (Asn)1. UDP-N-acetyl-D-glucosamine + G00015 <=> UDP + G00020 (R05987, EC 2.4.1.145). Catalysed by alpha-1,3-mannosylglycoprotein beta-1,4-N-acetylglucosaminyltransferase A/B: Mgat4a (138804294), Mgat4b (138807948), 138810641, 138825019.
(5) (GlcNAc)5 (Man)3 (Asn)1 <=> (GlcNAc)6 (Man)3 (Asn)1. UDP-N-acetyl-D-glucosamine + G00020 <=> UDP + G00021 (R05991, EC 2.4.1.155). Catalysed by alpha-1,3(6)-mannosylglycoprotein beta-1,6-N-acetyl-glucosaminyltransferase: Mgat5 (138828260); mannosyl alpha-1,6-glycoprotein beta-1,6-N-acetyl-glucosaminyltransferase, isozyme B: Mgat5b (138807295).
(6) (GlcNAc)6 (Man)3 (Asn)1 <=> (GlcNAc)7 (Man)3 (Asn)1. UDP-N-acetyl-D-glucosamine + G00021 <=> UDP + G00022 (R05992, EC 2.4.1.201). Catalysed by alpha-1,3-mannosylglycoprotein beta-1,4-N-acetylglucosaminyltransferase C: Mgat4c (138804902).
(7) From the product of step 2: (GlcNAc)4 (Man)3 (Asn)1 <=> Core fucose. GDP-L-fucose + G00015 <=> GDP + Core fucose (R05988, EC 2.4.1.68). Catalysed by glycoprotein 6-alpha-L-fucosyltransferase: Fut8 (138833410).
(8) Core fucose <=> (Gal)2 (GlcNAc)4 (LFuc)1 (Man)3 (Asn)1. 2 UDP-D-galactose + Core fucose <=> 2 UDP + G00017 (R05989, EC 2.4.1.38). Catalysed by beta-1,4-galactosyltransferase 1: B4galt1 (138817911); beta-1,4-galactosyltransferase 3: B4galt3 (138812215).
(9) (Gal)2 (GlcNAc)4 (LFuc)1 (Man)3 (Asn)1 <=> DS 3. 2 CMP-N-acetylneuraminate + G00017 <=> 2 CMP + DS 3 (R05990, EC 2.4.3.1). Catalysed by beta-galactoside alpha-2,6-sialyltransferase (sialyltransferase 1): St6gal1 (138832216).

[Adenine ribonucleotide degradation, AMP => Urate (module M00958, complete in this genome)]
(1) AMP <=> IMP. AMP + H2O <=> IMP + Ammonia (R00181, EC 3.5.4.6). Catalysed by AMP deaminase: Ampd2 (138816462), Ampd1 (138817065), Ampd3 (138836525).
(2) IMP <=> Inosine. IMP + H2O <=> Inosine + Orthophosphate (R01126, EC 3.1.3.5). Catalysed by 5'-nucleotidase: Nt5e (138819452).
(3) From the substrate of step 1: AMP <=> Adenosine. AMP + H2O <=> Adenosine + Orthophosphate (R00183, EC 3.1.3.5). Catalysed by 5'-nucleotidase: Nt5e.
(4) Adenosine <=> Inosine. Adenosine + H2O <=> Inosine + Ammonia (R01560, EC 3.5.4.4). Catalysed by adenosine deaminase: Ada (138805194).
(5) Inosine <=> Hypoxanthine. Inosine + Orthophosphate <=> Hypoxanthine + alpha-D-Ribose 1-phosphate (R01863, EC 2.4.2.1). Catalysed by purine-nucleoside phosphorylase: Pnp (138828513).
(6) Hypoxanthine <=> Xanthine. Hypoxanthine + NAD+ + H2O <=> Xanthine + NADH + H+ (R01768, EC 1.17.1.4). Catalysed by xanthine dehydrogenase/oxidase: Xdh (138829174). Alternatively: Hypoxanthine + Oxygen + H2O <=> Xanthine + Hydrogen peroxide (R01769, EC 1.17.3.2). Catalysed by xanthine dehydrogenase/oxidase: Xdh.
(7) Xanthine <=> Urate. Xanthine + NAD+ + H2O <=> Urate + NADH + H+ (R02103, EC 1.17.1.4). Catalysed by xanthine dehydrogenase/oxidase: Xdh. Alternatively: Xanthine + H2O + Oxygen <=> Urate + Hydrogen peroxide (R02107, EC 1.17.3.2). Catalysed by xanthine dehydrogenase/oxidase: Xdh.

[Deoxyribonucleotide biosynthesis, ADP/GDP/CDP/UDP => dATP/dGTP/dCTP/dUTP (module M00053, complete in this genome)]
(1) ADP <=> dADP. dADP + Thioredoxin disulfide + H2O <=> Thioredoxin + ADP (R02017, EC 1.17.4.1). Catalysed by ribonucleoside-diphosphate reductase subunit M1: Rrm1 (138836454); ribonucleoside-diphosphate reductase subunit M2: Rrm2b (138805911), Rrm2 (138822469).
(2) dADP <=> dATP. ATP + dADP <=> ADP + dATP (R01137, EC 2.7.4.6). Catalysed by nucleoside-diphosphate kinase: Nme6 (138823938), 138825418; adenylate/nucleoside-diphosphate kinase: Ak9 (138819079).
(3) New starting compound: GDP <=> dGDP. dGDP + Thioredoxin disulfide + H2O <=> GDP + Thioredoxin (R02019, EC 1.17.4.1). Catalysed by ribonucleoside-diphosphate reductase subunit M1: Rrm1; ribonucleoside-diphosphate reductase subunit M2: Rrm2b, Rrm2.
(4) dGDP <=> dGTP. ATP + dGDP <=> ADP + dGTP (R01857, EC 2.7.4.6). Catalysed by nucleoside-diphosphate kinase: Nme6, 138825418; adenylate/nucleoside-diphosphate kinase: Ak9.
(5) New starting compound: CDP <=> dCDP. dCDP + Thioredoxin disulfide + H2O <=> Thioredoxin + CDP (R02024, EC 1.17.4.1). Catalysed by ribonucleoside-diphosphate reductase subunit M1: Rrm1; ribonucleoside-diphosphate reductase subunit M2: Rrm2b, Rrm2.
(6) dCDP <=> dCTP. ATP + dCDP <=> ADP + dCTP (R02326, EC 2.7.4.6). Catalysed by nucleoside-diphosphate kinase: Nme6, 138825418; adenylate/nucleoside-diphosphate kinase: Ak9.
(7) New starting compound: UDP <=> dUDP. dUDP + Thioredoxin disulfide + H2O <=> Thioredoxin + UDP (R02018, EC 1.17.4.1). Catalysed by ribonucleoside-diphosphate reductase subunit M1: Rrm1; ribonucleoside-diphosphate reductase subunit M2: Rrm2b, Rrm2.
(8) dUDP <=> dUTP. ATP + dUDP <=> ADP + dUTP (R02331, EC 2.7.4.6). Catalysed by nucleoside-diphosphate kinase: Nme6, 138825418; adenylate/nucleoside-diphosphate kinase: Ak9.

[Gluconeogenesis, oxaloacetate => fructose-6P (module M00003, complete in this genome)]
(1) Oxaloacetate <=> Phosphoenolpyruvate. GTP + Oxaloacetate <=> GDP + Phosphoenolpyruvate + CO2 (R00431, EC 4.1.1.32). Catalysed by phosphoenolpyruvate carboxykinase (GTP): Pck1 (138805298), Pck2 (138829291). Alternatively: ITP + Oxaloacetate <=> IDP + Phosphoenolpyruvate + CO2 (R00726, EC 4.1.1.32). Catalysed by phosphoenolpyruvate carboxykinase (GTP): Pck1, Pck2.
(2) Phosphoenolpyruvate <=> 2-Phospho-D-glycerate. Reaction R00658 (Eno4), as in step 9 of module M00001.
(3) 2-Phospho-D-glycerate <=> 3-Phospho-D-glycerate. Reaction R01518 (Bpgm), as in step 8 of module M00001.
(4) 3-Phospho-D-glycerate <=> 3-Phospho-D-glyceroyl phosphate. Reaction R01512 (Pgk2, Pgk1), as in step 7 of module M00001.
(5) 3-Phospho-D-glyceroyl phosphate <=> D-Glyceraldehyde 3-phosphate. Reaction R01061 (Gapdh, 138835303, Gapdhs), as in step 6 of module M00001.
(6) D-Glyceraldehyde 3-phosphate <=> Glycerone phosphate. Reaction R01015.
(7) Glycerone phosphate + D-Glyceraldehyde 3-phosphate <=> D-Fructose 1,6-bisphosphate. Reaction R01068 (138814999, Aldob, Aldoc, 138841727), as in step 4 of module M00001.
(8) D-Fructose 1,6-bisphosphate <=> D-Fructose 6-phosphate. D-Fructose 1,6-bisphosphate + H2O <=> D-Fructose 6-phosphate + Orthophosphate (R00762, EC 3.1.3.11). Catalysed by fructose-1,6-bisphosphatase I: Fbp2 (138834894), Fbp1 (138834895).

[Heparan sulfate degradation (module M00078, complete in this genome)]
(1) Heparan sulfate <=> (GlcA)2 (GlcN)1 (GlcNAc)1 (LIdoA)1 (S)4. Heparan sulfate + H2O <=> Heparan sulfate + G13034 (R07811, EC 3.2.1.166). Catalysed by heparanase: Hpse (138821057).
(2) (GlcA)2 (GlcN)1 (GlcNAc)1 (LIdoA)1 (S)4 <=> (GlcA)2 (GlcN)1 (GlcNAc)1 (LIdoA)1 (S)3. G13034 + H2O <=> G13035 + Sulfate (R07812, EC 3.1.6.13). Catalysed by iduronate 2-sulfatase: Ids (138840020).
(3) (GlcA)2 (GlcN)1 (GlcNAc)1 (LIdoA)1 (S)3 <=> (GlcA)2 (GlcN)1 (GlcNAc)1 (S)3. G13035 + H2O <=> G13036 + L-Iduronic acid (R07813, EC 3.2.1.76). Catalysed by L-iduronidase: Idua (138826493).
(4) (GlcA)2 (GlcN)1 (GlcNAc)1 (S)3 <=> (GlcA)2 (GlcN)1 (GlcNAc)1 (S)2. G13036 + H2O <=> G13037 + Sulfate (R07814, EC 3.10.1.1). Catalysed by N-sulfoglucosamine sulfohydrolase: Sgsh (138833228).
(5) (GlcA)2 (GlcN)1 (GlcNAc)1 (S)2 <=> (GlcA)2 (GlcNAc)2 (S)2. Acetyl-CoA + G13037 <=> CoA + G13038 (R07815, EC 2.3.1.78). Catalysed by heparan-alpha-glucosaminide N-acetyltransferase: Hgsnat (138823120).
(6) (GlcA)2 (GlcNAc)2 (S)2 <=> (GlcA)2 (GlcNAc)1 (S)2. G13038 + H2O <=> G13039 + N-Acetyl-D-glucosamine (R07816, EC 3.2.1.50). Catalysed by alpha-N-acetylglucosaminidase: Naglu (138830986).
(7) (GlcA)2 (GlcNAc)1 (S)2 <=> (GlcA)2 (GlcNAc)1 (S)1. Reaction R07817.
(8) (GlcA)2 (GlcNAc)1 (S)1 <=> (GlcA)1 (GlcNAc)1 (S)1. G13040 + H2O <=> G09660 + D-Glucuronate (R07818, EC 3.2.1.31). Catalysed by beta-glucuronidase: Gusb (138836922).
(9) (GlcA)1 (GlcNAc)1 (S)1 <=> (GlcA)1 (GlcNAc)1. G09660 + H2O <=> G02632 + Sulfate (R07819, EC 3.1.6.14). Catalysed by N-acetylglucosamine-6-sulfatase: Gns (138803886).

[beta-Oxidation, peroxisome, VLCFA (module M00861, complete in this genome)]
(1) (6Z,9Z,12Z,15Z,18Z,21Z)-Tetracosahexaenoyl-CoA => (2E,6Z,9Z,12Z,15Z,18Z,21Z)-Tetracosaheptaenoyl-CoA. (6Z,9Z,12Z,15Z,18Z,21Z)-Tetracosahexaenoyl-CoA + Oxygen <=> (2E,6Z,9Z,12Z,15Z,18Z,21Z)-Tetracosaheptaenoyl-CoA + Hydrogen peroxide (R07934, EC 1.3.3.6). Catalysed by acyl-CoA oxidase: Acox1, Acox3.
(2) (2E,6Z,9Z,12Z,15Z,18Z,21Z)-Tetracosaheptaenoyl-CoA => (3R,6Z,9Z,12Z,15Z,18Z,21Z)-3-Hydroxytetracosahexaenoyl-CoA. (3R,6Z,9Z,12Z,15Z,18Z,21Z)-3-Hydroxytetracosahexaenoyl-CoA <=> (2E,6Z,9Z,12Z,15Z,18Z,21Z)-Tetracosaheptaenoyl-CoA + H2O (R07935, EC 4.2.1.119). Catalysed by (3R)-3-hydroxyacyl-CoA dehydrogenase / 3a,7a,12a-trihydroxy-5b-cholest-24-enoyl-CoA hydratase / enoyl-CoA hydratase 2: Hsd17b4 (138833175).
(3) (3R,6Z,9Z,12Z,15Z,18Z,21Z)-3-Hydroxytetracosahexaenoyl-CoA => (6Z,9Z,12Z,15Z,18Z,21Z)-3-Oxotetracosahexaenoyl-CoA. (3R,6Z,9Z,12Z,15Z,18Z,21Z)-3-Hydroxytetracosahexaenoyl-CoA + NAD+ <=> (6Z,9Z,12Z,15Z,18Z,21Z)-3-Oxotetracosahexaenoyl-CoA + NADH + H+ (R07936, EC 1.1.1.-). Catalysed by (3R)-3-hydroxyacyl-CoA dehydrogenase / 3a,7a,12a-trihydroxy-5b-cholest-24-enoyl-CoA hydratase / enoyl-CoA hydratase 2: Hsd17b4.
(4) (6Z,9Z,12Z,15Z,18Z,21Z)-3-Oxotetracosahexaenoyl-CoA => (4Z,7Z,10Z,13Z,16Z,19Z)-Docosahexaenoyl-CoA. (4Z,7Z,10Z,13Z,16Z,19Z)-Docosahexaenoyl-CoA + Acetyl-CoA <=> CoA + (6Z,9Z,12Z,15Z,18Z,21Z)-3-Oxotetracosahexaenoyl-CoA (R07937, EC 2.3.1.16, 2.3.1.176). Catalysed by acetyl-CoA acyltransferase 1: Acaa1; sterol carrier protein 2: Scp2 (138803332).
(5) New starting compound: (6Z,9Z,12Z,15Z,18Z)-Tetracosapentaenoyl-CoA => (2E,6Z,9Z,12Z,15Z,18Z)-Tetracosahexaenoyl-CoA. (6Z,9Z,12Z,15Z,18Z)-Tetracosapentaenoyl-CoA + Oxygen <=> (2E,6Z,9Z,12Z,15Z,18Z)-Tetracosahexaenoyl-CoA + Hydrogen peroxide (R07950, EC 1.3.3.6). Catalysed by acyl-CoA oxidase: Acox1, Acox3.
(6) (2E,6Z,9Z,12Z,15Z,18Z)-Tetracosahexaenoyl-CoA => (3R,6Z,9Z,12Z,15Z,18Z)-3-Hydroxytetracosapentaenoyl-CoA. (3R,6Z,9Z,12Z,15Z,18Z)-3-Hydroxytetracosapentaenoyl-CoA <=> (2E,6Z,9Z,12Z,15Z,18Z)-Tetracosahexaenoyl-CoA + H2O (R07951, EC 4.2.1.119). Catalysed by (3R)-3-hydroxyacyl-CoA dehydrogenase / 3a,7a,12a-trihydroxy-5b-cholest-24-enoyl-CoA hydratase / enoyl-CoA hydratase 2: Hsd17b4.
(7) (3R,6Z,9Z,12Z,15Z,18Z)-3-Hydroxytetracosapentaenoyl-CoA => (6Z,9Z,12Z,15Z,18Z)-3-Oxotetracosapentaenoyl-CoA. (3R,6Z,9Z,12Z,15Z,18Z)-3-Hydroxytetracosapentaenoyl-CoA + NAD+ <=> (6Z,9Z,12Z,15Z,18Z)-3-Oxotetracosapentaenoyl-CoA + NADH + H+ (R07952, EC 1.1.1.-). Catalysed by (3R)-3-hydroxyacyl-CoA dehydrogenase / 3a,7a,12a-trihydroxy-5b-cholest-24-enoyl-CoA hydratase / enoyl-CoA hydratase 2: Hsd17b4.
(8) (6Z,9Z,12Z,15Z,18Z)-3-Oxotetracosapentaenoyl-CoA => (4Z,7Z,10Z,13Z,16Z)-Docosapentaenoyl-CoA. (4Z,7Z,10Z,13Z,16Z)-Docosapentaenoyl-CoA + Acetyl-CoA <=> CoA + (6Z,9Z,12Z,15Z,18Z)-3-Oxotetracosapentaenoyl-CoA (R07953, EC 2.3.1.16, 2.3.1.176). Catalysed by acetyl-CoA acyltransferase 1: Acaa1; sterol carrier protein 2: Scp2.

[beta-Oxidation, peroxisome, tri/dihydroxycholestanoyl-CoA => choloyl/chenodeoxycholoyl-CoA (module M00862, complete in this genome)]
(1) (25S)-3alpha,7alpha,12alpha-Trihydroxy-5beta-cholestan-26-oyl-CoA <=> (24E)-3alpha,7alpha,12alpha-Trihydroxy-5beta-cholest-24-enoyl-CoA. (25S)-3alpha,7alpha,12alpha-Trihydroxy-5beta-cholestan-26-oyl-CoA + Acceptor <=> (24E)-3alpha,7alpha,12alpha-Trihydroxy-5beta-cholest-24-enoyl-CoA + Reduced acceptor (R08735, EC 1.17.99.3). Catalysed by 3alpha,7alpha,12alpha-trihydroxy-5beta-cholestanoyl-CoA 24-hydroxylase: Acox2 (138824714).
(2) (24E)-3alpha,7alpha,12alpha-Trihydroxy-5beta-cholest-24-enoyl-CoA <=> (24R,25R)-3alpha,7alpha,12alpha,24-Tetrahydroxy-5beta-cholestanoyl-CoA. (24R,25R)-3alpha,7alpha,12alpha,24-Tetrahydroxy-5beta-cholestanoyl-CoA <=> (24E)-3alpha,7alpha,12alpha-Trihydroxy-5beta-cholest-24-enoyl-CoA + H2O (R04813, EC 4.2.1.107). Catalysed by (3R)-3-hydroxyacyl-CoA dehydrogenase / 3a,7a,12a-trihydroxy-5b-cholest-24-enoyl-CoA hydratase / enoyl-CoA hydratase 2: Hsd17b4.
(3) (24R,25R)-3alpha,7alpha,12alpha,24-Tetrahydroxy-5beta-cholestanoyl-CoA <=> 3alpha,7alpha,12alpha-Trihydroxy-5beta-24-oxocholestanoyl-CoA. (24R,25R)-3alpha,7alpha,12alpha,24-Tetrahydroxy-5beta-cholestanoyl-CoA + NAD+ <=> 3alpha,7alpha,12alpha-Trihydroxy-5beta-24-oxocholestanoyl-CoA + NADH + H+ (R04812, EC 1.1.1.-). Catalysed by (3R)-3-hydroxyacyl-CoA dehydrogenase / 3a,7a,12a-trihydroxy-5b-cholest-24-enoyl-CoA hydratase / enoyl-CoA hydratase 2: Hsd17b4.
(4) 3alpha,7alpha,12alpha-Trihydroxy-5beta-24-oxocholestanoyl-CoA <=> Choloyl-CoA. Propanoyl-CoA + Choloyl-CoA <=> CoA + 3alpha,7alpha,12alpha-Trihydroxy-5beta-24-oxocholestanoyl-CoA (R03719, EC 2.3.1.176). Catalysed by sterol carrier protein 2: Scp2.
(5) New starting compound: (25S)-3alpha,7alpha-Dihydroxy-5beta-cholestanoyl-CoA <=> (24E)-3alpha,7alpha-Dihydroxy-5beta-cholest-24-enoyl-CoA. (25S)-3alpha,7alpha-Dihydroxy-5beta-cholestanoyl-CoA + Acceptor <=> (24E)-3alpha,7alpha-Dihydroxy-5beta-cholest-24-enoyl-CoA + Reduced acceptor (R08740, EC 1.17.99.3). Catalysed by 3alpha,7alpha,12alpha-trihydroxy-5beta-cholestanoyl-CoA 24-hydroxylase: Acox2.
(6) (24E)-3alpha,7alpha-Dihydroxy-5beta-cholest-24-enoyl-CoA <=> (24R,25R)-3alpha,7alpha,24-Trihydroxy-5beta-cholestanoyl-CoA. (24E)-3alpha,7alpha-Dihydroxy-5beta-cholest-24-enoyl-CoA + H2O <=> (24R,25R)-3alpha,7alpha,24-Trihydroxy-5beta-cholestanoyl-CoA (R04809, EC 4.2.1.107). Catalysed by (3R)-3-hydroxyacyl-CoA dehydrogenase / 3a,7a,12a-trihydroxy-5b-cholest-24-enoyl-CoA hydratase / enoyl-CoA hydratase 2: Hsd17b4.
(7) (24R,25R)-3alpha,7alpha,24-Trihydroxy-5beta-cholestanoyl-CoA <=> 3alpha,7alpha-Dihydroxy-5beta-24-oxocholestanoyl-CoA. (24R,25R)-3alpha,7alpha,24-Trihydroxy-5beta-cholestanoyl-CoA + NAD+ <=> 3alpha,7alpha-Dihydroxy-5beta-24-oxocholestanoyl-CoA + NADH + H+ (R04810, EC 1.1.1.-). Catalysed by (3R)-3-hydroxyacyl-CoA dehydrogenase / 3a,7a,12a-trihydroxy-5b-cholest-24-enoyl-CoA hydratase / enoyl-CoA hydratase 2: Hsd17b4.
(8) 3alpha,7alpha-Dihydroxy-5beta-24-oxocholestanoyl-CoA <=> Chenodeoxycholoyl-CoA. Propanoyl-CoA + Chenodeoxycholoyl-CoA <=> CoA + 3alpha,7alpha-Dihydroxy-5beta-24-oxocholestanoyl-CoA (R04811, EC 2.3.1.176). Catalysed by sterol carrier protein 2: Scp2.

[Ascorbate biosynthesis, animals, glucose-1P => ascorbate (module M00129, complete in this genome)]
(1) D-Glucose 1-phosphate <=> UDP-glucose. UTP + D-Glucose 1-phosphate <=> Diphosphate + UDP-glucose (R00289, EC 2.7.7.9). Catalysed by UTP--glucose-1-phosphate uridylyltransferase: 138815256, 138839050.
(2) UDP-glucose <=> UDP-glucuronate. UDP-glucose + H2O + 2 NAD+ <=> UDP-glucuronate + 2 NADH + 2 H+ (R00286, EC 1.1.1.22). Catalysed by UDPglucose 6-dehydrogenase: Ugdh (138821090).
